One subsystem of Lactobacillus antri DSM 16041 (Tjmoutinho/Lactobacillus), a genome-scale metabolic model of Limosilactobacillus antri DSM 16041: 16 reactions and 23 genes.
The model file names no subsystems; reactions are grouped by the subsystem or pathway that their identifiers have in BiGG, VMH, KEGG or MetaCyc, so a group may be only a fragment of its pathway.

1. ATP:D-ribose 5-phosphotransferase, EC 2.7.1.15
   ATP + D-Ribose <=> ADP + H+ + ribose-5-phosphate  (cytosol)
   Genes: 525309_._8_._peg_._1088 or 525309_._8_._peg_._1715 or 525309_._8_._peg_._2092 or 525309_._8_._peg_._921

2. ATP:D-ribose-5-phosphate diphosphotransferase, EC 2.7.6.1
   ATP + ribose-5-phosphate <=> AMP + H+ + PRPP  (cytosol)
   Genes: 525309_._8_._peg_._1164 or 525309_._8_._peg_._796

3. Sedoheptulose-7-phosphate:D-glyceraldehyde-3-phosphate glycolaldehyde transferase, EC 2.2.1.1
   Glyceraldehyde3-phosphate + Sedoheptulose7-phosphate <=> ribose-5-phosphate + D-Xylulose5-phosphate  (cytosol)
   Genes: 525309_._8_._peg_._422

4. D-Ribose 1,5-phosphomutase, EC 5.4.2.2, 5.4.2.7
   Ribose 1-phosphate <=> ribose-5-phosphate  (cytosol)
   Genes: (525309_._8_._peg_._2028 or 525309_._8_._peg_._476) or 525309_._8_._peg_._1990

5. D-Ribulose-5-phosphate 3-epimerase, EC 5.1.3.1
   D-Ribulose5-phosphate <=> D-Xylulose5-phosphate  (cytosol)
   Genes: 525309_._8_._peg_._1476 or 525309_._8_._peg_._398

6. D-Xylulose 5-phosphate D-glyceraldehyde-3-phosphate-lyase (adding phosphate; acetyl-phosphate-forming), EC 4.1.2.22, 4.1.2.9
   Phosphate + D-Xylulose5-phosphate => H2O + Glyceraldehyde3-phosphate + Acetylphosphate  (cytosol)
   Genes: 525309_._8_._peg_._1278

7. sedoheptulose-7-phosphate:D-glyceraldehyde-3-phosphate glyceronetransferase, EC 2.2.1.2
   Glyceraldehyde3-phosphate + Sedoheptulose7-phosphate <=> D-fructose-6-phosphate + D-Erythrose4-phosphate  (cytosol)
   Genes: 525309_._8_._peg_._424

8. 2-deoxy-D-ribose-5-phosphate acetaldehyde-lyase (D-glyceraldehyde-3-phosphate-forming), EC 4.1.2.4
   deoxyribose-5-phosphate <=> Acetaldehyde + Glyceraldehyde3-phosphate  (cytosol)
   Genes: 525309_._8_._peg_._2027

9. ATP:2-dehydro-3-deoxy-D-gluconate 6-phosphotransferase, EC 2.7.1.178, 2.7.1.45
   ATP + 2-keto-3-deoxygluconate <=> ADP + H+ + 2-Keto-3-deoxy-6-phosphogluconate  (cytosol)
   Genes: 525309_._8_._peg_._1456 or 525309_._8_._peg_._461

10. ATP:(R)-glycerate 2-phosphotransferase, EC 2.7.1.-, 2.7.1.165, 2.7.1.31
   ATP + Glycerate <=> ADP + H+ + 2-Phospho-D-glycerate  (cytosol)
   Genes: 525309_._8_._peg_._1703

11. 2-Deoxy-D-ribose 1-phosphate 1,5-phosphomutase, EC 5.4.2.7
   deoxyribose-1-phosphate <=> deoxyribose-5-phosphate  (cytosol)
   Genes: 525309_._8_._peg_._2028 or 525309_._8_._peg_._476

12. Deoxyribokinase, EC 2.7.1.15
   ADP + H+ + deoxyribose-5-phosphate <=> ATP + Thyminose  (cytosol)
   Genes: 525309_._8_._peg_._1088 or 525309_._8_._peg_._1715 or 525309_._8_._peg_._2092 or 525309_._8_._peg_._921

13. ATP:D-Gluconate 6-phosphotransferase, EC 2.7.1.12
   ATP + GLCN <=> ADP + H+ + 6-Phospho-D-gluconate  (cytosol)
   Genes: 525309_._8_._peg_._941 or 525309_._8_._peg_._941

14. 6-Phospho-D-gluconate:NADP+ 2-oxidoreductase (decarboxylating), EC 1.1.1.351, 1.1.1.44
   NADP + 6-Phospho-D-gluconate => NADPH + CO2 + D-Ribulose5-phosphate  (cytosol)
   Genes: 525309_._8_._peg_._1297 or 525309_._8_._peg_._2121

15. beta-D-Glucose-6-phosphate:NADP+ 1-oxoreductase, EC 1.1.1.49
   NADP + beta-D-Glucose 6-phosphate <=> NADPH + H+ + 6-phospho-D-glucono-1-5-lactone  (cytosol)
   Genes: 525309_._8_._peg_._1296

16. 6-Phospho-D-glucono-1,5-lactone lactonohydrolase, EC 3.1.1.31
   H2O + 6-phospho-D-glucono-1-5-lactone => H+ + 6-Phospho-D-gluconate  (cytosol)
   Genes: 525309_._8_._peg_._1131

Subsystem: Pentose phosphate pathway